Organism: Homo sapiens
Category: Metabolic

Reactions and transport
1. NADH + Dihydroxyacetone phosphate + Hydrogen Ion => NAD + Glycerol 3-phosphate; catalyst: Glycerol-3-phosphate dehydrogenase [NAD(+)], cytoplasmic (GPD1)
2. Pentadecanoyl-CoA + Glycerol 3-phosphate => Coenzyme A + LPA(15:0/0:0); catalyst: Glycerol-3-phosphate acyltransferase 1, mitochondrial (GPAM)
3. Osbondoyl-CoA + LPA(15:0/0:0) => Coenzyme A + PA(15:0/22:5(4Z,7Z,10Z,13Z,16Z)); catalyst: 1-acyl-sn-glycerol-3-phosphate acyltransferase alpha (AGPAT1)
4. Water + PA(15:0/22:5(4Z,7Z,10Z,13Z,16Z)) => DG(15:0/22:5(4Z,7Z,10Z,13Z,16Z)/0:0) + Phosphate; catalyst: Phosphatidate phosphatase LPIN1 (LPIN1)
5. Tetracosanoyl-CoA + DG(15:0/22:5(4Z,7Z,10Z,13Z,16Z)/0:0) => Coenzyme A + TG(15:0/22:5(4Z,7Z,10Z,13Z,16Z)/24:0); catalyst: Diacylglycerol O-acyltransferase 1 (DGAT1)

Linked pathways
Glycolysis via Dihydroxyacetone phosphate

Proteins
Glycerol-3-phosphate acyltransferase 1, mitochondrial (GPAM, Q9HCL2); Glycerol-3-phosphate dehydrogenase [NAD(+)], cytoplasmic (GPD1, P21695); 1-acyl-sn-glycerol-3-phosphate acyltransferase alpha (AGPAT1, Q99943); Diacylglycerol O-acyltransferase 1 (DGAT1, O75907); Phosphatidate phosphatase LPIN1 (LPIN1, Q14693)

Metabolites
Coenzyme A; DG(15:0/22:5(4Z,7Z,10Z,13Z,16Z)/0:0); Dihydroxyacetone phosphate; Glycerol 3-phosphate; Hydrogen Ion; LPA(15:0/0:0); NAD; NADH; Osbondoyl-CoA; PA(15:0/22:5(4Z,7Z,10Z,13Z,16Z)); Pentadecanoyl-CoA; Phosphate; TG(15:0/22:5(4Z,7Z,10Z,13Z,16Z)/24:0); Tetracosanoyl-CoA; Water

Description
A triglyceride (TG, triacylglycerol, TAG, or triacylglyceride) is an ester derived from glycerol and three fatty acids. Triglycerides are the main constituents of body fat in humans and other animals, as well as vegetable fat. They are also present in the blood to enable the bidirectional transference of adipose fat and blood glucose from the liver, and are a major component of human skin oils. (Wikipedia) De novo biosynthesis of triglycerides is also known as the phosphatidic acid pathway, and it is mainly associated with the liver and adipose tissue. All membrane-localized enzymes are coloured dark green in the image. First, dihydroxyacetone phosphate (or glycerone phosphate) from glycolysis is used by the cytosolic enzyme glycerol-3-phosphate dehydrogenase [NAD(+)] to synthesize sn-glycerol 3-phosphate. Second, the mitochondrial outer membrane enzyme glycerol-3-phosphate acyltransferase esterifies an acyl-group to the sn-1 position of sn-glycerol 3-phosphate to form 1-acyl-sn-glycerol 3-phosphate (lysophosphatidic acid or LPA). The next three steps are localized to the endoplasmic reticulum membrane. The enzyme 1-acyl-sn-glycerol-3-phosphate acyltransferase converts LPA into phosphatidic acid (1,2-diacyl-sn-glycerol 3-phosphate) by esterifying an acyl-group to the sn-2 position of the glycerol backbone. Next, magnesium-dependent phosphatidate phosphatase catalyzes the conversion of phosphatidic acid into diacylglycerol. Last, the enzyme diacylglycerol O-acyltransferase synthesizes triacylglycerol from diacylglycerol and a fatty acyl-CoA.

References
PMID 18238778, PMID 21873652, PMID 16214399, PMID 8944226, PMID 24549054, PMID 7772607, PMID 14702039, PMID 17974005

Pathway: De Novo Triacylglycerol Biosynthesis TG(15:0/22:5(4Z,7Z,10Z,13Z,16Z)/24:0) (SMP0017437, PW018312)